Cardiolipin Biosynthesis CL(20:5(5Z,8Z,11Z,14Z,17Z)/18:0/18:4(6Z,9Z,12Z,15Z)/16:1(9Z)) (SMP0695081)

Organism: Rattus norvegicus
Category: Metabolite Pathway / Metabolic
Propagated by homology from S

Summary:
Cardiolipin (CL) is an important component of the inner mitochondrial membrane where it constitutes about 20% of the total lipid composition. It is essential for the optimal function of numerous enzymes that are involved in mitochondrial energy metabolism (Wikipedia). Cardiolipin biosynthesis occurs mainly in the mitochondria, but there also exists an alternative synthesis route for CDP-diacylglycerol that takes place in the endoplasmic reticulum. This second route may supplement this pathway. All membrane-localized enzymes are coloured dark green in the image. First, dihydroxyacetone phosphate (or glycerone phosphate) from glycolysis is used by the cytosolic enzyme glycerol-3-phosphate dehydrogenase [NAD(+)] to synthesize sn-glycerol 3-phosphate. Second, the mitochondrial outer membrane enzyme glycerol-3-phosphate acyltransferase esterifies an acyl-group to the sn-1 position of sn-glycerol 3-phosphate to form 1-acyl-sn-glycerol 3-phosphate (lysophosphatidic acid or LPA). Third, the enzyme 1-acyl-sn-glycerol-3-phosphate acyltransferase converts LPA into phosphatidic acid (PA or 1,2-diacyl-sn-glycerol 3-phosphate) by esterifying an acyl-group to the sn-2 position of the glycerol backbone. PA is then transferred to the inner mitochondrial membrane to continue cardiolipin synthesis. Fourth, magnesium-dependent phosphatidate cytidylyltransferase catalyzes the conversion of PA into CDP-diacylglycerol. Fifth, CDP-diacylglycerol--glycerol-3-phosphate 3-phosphatidyltransferase synthesizes phosphatidylglycerophosphate (PGP). Sixth, phosphatidylglycerophosphatase and protein-tyrosine phosphatase dephosphorylates PGP to form phosphatidylglycerol (PG). Last, cardiolipin synthase catalyzes the synthesis of cardiolipin by transferring a phosphatidyl group from a second CDP-diacylglycerol to PG. It requires a divalent metal cation cofactor.

References:
PMID 15057822, PMID 22673903, PMID 15489334, PMID 15632090